Atrazine degradation in Mycobacterium tuberculosis KZN 4207
Subsystem of Path2Models BMID000000141984, a genome-scale metabolic model of Mycobacterium tuberculosis KZN 4207. It holds 1 reaction and 6 genes.
The model assigns no subsystems; reactions are grouped by the KEGG pathway of their KEGG reaction, so a group may be only a fragment of its pathway. Arrows are two-way because the pipeline did not curate directions.

1. Urea amidohydrolase, EC 3.5.1.5
   2 H(+) + urea + H2O <-> CO(2) + 2 NH4(+)  (intracellular)
   Genes: TBSG_02155 or TBSG_02156 or TBSG_02157 or MetaCyc_GH4Y_2185_MONOMER or MetaCyc_GH4Y_2186_MONOMER or MetaCyc_GH4Y_2187_MONOMER
   KEGG R00131

Genes: TBSG_02155, TBSG_02156, TBSG_02157, MetaCyc_GH4Y_2185_MONOMER, MetaCyc_GH4Y_2186_MONOMER, MetaCyc_GH4Y_2187_MONOMER